Alanine and aspartate metabolism in Salmonella enterica subsp enterica serovar Newport str CVM 21539
Subsystem of AGORA2 Salmonella enterica subsp enterica serovar Newport str CVM 21539, a genome-scale metabolic model of Salmonella enterica subsp enterica serovar Newport str CVM 21539, version 2.01. It holds 12 reactions and 19 genes.

1. Alanine Racemase, EC 5.1.1.1
   L-alanine ⇌ D-alanine  (cytosol)
   Genes: 789644.3.2214.peg or 789644.3.3824.peg

2. D-alanine--D-alanine ligase (EC 6.3.2.4)
   2 D-alanine + ATP → ADP + D-Alanyl-D-alanine + H+ + phosphate  (cytosol)

3. D-Amino acid dehydrogenase, EC 1.4.99.1
   D-alanine + FAD + H2O → FADH2 + Ammonium + Pyruvate  (cytosol)
   Genes: SEEN539_RS41720

4. N-Acetyl-L-Aspartate Amidohydrolase, EC 3.5.1.15
   N-acetyl-L-aspartate(2-) + H2O → Acetate + L-aspartate  (cytosol)
   Genes: SEEN539_RS27990

5. Argininosuccinate Synthase, EC 6.3.4.5
   L-aspartate + ATP + L-citrulline → AMP + N(omega)-(L-Arginino)succinate + H+ + Diphosphate  (cytosol)
   Genes: 789644.3.2478_23.peg

6. Argininosuccinate Lyase, EC 4.3.2.1
   N(omega)-(L-Arginino)succinate ⇌ L-arginine + Fumarate  (cytosol)
   Genes: 789644.3.197_26.peg or 789644.3.958_25.peg

7. Asparagine Synthase (Glutamine-Hydrolysing), EC 6.3.5.4
   L-aspartate + ATP + L-glutamine + H2O → AMP + L-asparagine + L-glutamate + H+ + Diphosphate  (cytosol)
   Genes: 789644.3.2919_11.peg

8. L Aspartate ammonia ligase ADP forming
   L-aspartate + ATP + Ammonium ⇌ ADP + L-asparagine + H+ + phosphate  (cytosol)
   Genes: SEEN539_RS36220

9. L-Asparagine Amidohydrolase / Cyanoamino Acid Metabolism / Nitrogen Metabolism Ec:3.5.1.1 Ec:3.5.1.38
   L-asparagine + H2O → L-aspartate + Ammonium  (cytosol)
   Genes: 789644.3.2672_15.peg or 789644.3.367_15.peg or 789644.3.891_16.peg

10. asparagine synthetase, EC 6.3.1.1
   L-aspartate + ATP + Ammonium → AMP + L-asparagine + H+ + Diphosphate  (cytosol)
   Genes: 789644.3.2354.peg

11. L-aspartase, EC 4.3.1.1
   L-aspartate → Fumarate + Ammonium  (cytosol)
   Genes: WP_000069440.1 or SEEN539_RS33380

12. Aspartate Transaminase, EC 2.6.1.1
   2-Oxoglutarate + L-aspartate ⇌ L-glutamate + Oxaloacetate  (cytosol)
   Genes: 789644.3.3949.peg or 789644.3.3990.peg or 789644.3.4548.peg or 789644.3.514.peg